One subsystem of Model Exported from COBRA Toolbox (emilpaulitz/PCM), a genome-scale metabolic model of an organism or community that the file does not name: 8 reactions and 4 genes.

1. D-Fructose 6-phosphate:D-glyceraldehyde-3-phosphate glycolaldehyde transferase, EC 2.2.1.1
   D-Fructose 6-phosphate + Glyceraldehyde 3-phosphate + 0.173234 prot_G00478 => 2 H+, proton + Xylulose 5-phosphate + Erythrose 4-phosphate  (chloroplast)
   Genes: ATCol_0_2G49600
   Rhea 27626, 27627; KEGG R01067; MetaNetX MNXR106812

2. D-Fructose 6-phosphate:D-glyceraldehyde-3-phosphate glycolaldehyde transferase (reversible), EC 2.2.1.1
   2 H+, proton + Xylulose 5-phosphate + Erythrose 4-phosphate + 0.173234 prot_G00478 => D-Fructose 6-phosphate + Glyceraldehyde 3-phosphate  (chloroplast)
   Genes: ATCol_0_2G49600
   Rhea 27626, 27627; KEGG R01067; MetaNetX MNXR106812

3. D-Fructose 6-phosphate:D-glyceraldehyde-3-phosphate glycolaldehyde transferase, EC 2.2.1.1
   D-Fructose 6-phosphate + Glyceraldehyde 3-phosphate + 0.173354 prot_G00816 => 2 H+, proton + Xylulose 5-phosphate + Erythrose 4-phosphate  (chloroplast)
   Genes: ATCol_0_3G54120
   Rhea 27626, 27627; KEGG R01067; MetaNetX MNXR106812

4. D-Fructose 6-phosphate:D-glyceraldehyde-3-phosphate glycolaldehyde transferase (reversible), EC 2.2.1.1
   2 H+, proton + Xylulose 5-phosphate + Erythrose 4-phosphate + 0.173354 prot_G00816 => D-Fructose 6-phosphate + Glyceraldehyde 3-phosphate  (chloroplast)
   Genes: ATCol_0_3G54120
   Rhea 27626, 27627; KEGG R01067; MetaNetX MNXR106812

5. sedoheptulose-7-phosphate:D-glyceraldehyde-3-phosphate glyceronetransferase (reversible), EC 2.2.1.2
   D-Fructose 6-phosphate + Erythrose 4-phosphate + 0.495503 prot_G01178 => 2 H+, proton + Glyceraldehyde 3-phosphate + Sedoheptulose 7-phosphate  (chloroplast)
   Genes: ATCol_0_5G20750
   Rhea 17053, 17054; KEGG R08575; MetaNetX MNXR112107

6. sedoheptulose-7-phosphate:D-glyceraldehyde-3-phosphate glyceronetransferase, EC 2.2.1.2
   2 H+, proton + Glyceraldehyde 3-phosphate + Sedoheptulose 7-phosphate + 0.849979 prot_G01178 => D-Fructose 6-phosphate + Erythrose 4-phosphate  (chloroplast)
   Genes: ATCol_0_5G20750
   Rhea 17053, 17054; KEGG R08575; MetaNetX MNXR112107

7. D-Ribulose-5-phosphate 3-epimerase (reversible), EC 5.1.3.1
   Xylulose 5-phosphate + 0.000975235 prot_G01238 => Ribulose 5-phosphate  (chloroplast)
   Genes: ATCol_0_5G58530
   Rhea 13677, 13678; KEGG R01529; MetaNetX MNXR104083

8. D-Ribulose-5-phosphate 3-epimerase, EC 5.1.3.1
   Ribulose 5-phosphate + 0.000975235 prot_G01238 => Xylulose 5-phosphate  (chloroplast)
   Genes: ATCol_0_5G58530
   Rhea 13677, 13678; KEGG R01529; MetaNetX MNXR104083

Subsystem: MetaCyc:pentose phosphate pathway (non-oxidative branch) I